akk_GCF_026072915.1 (Zhangjyfree/fast-mic-manuscript): odd iso-branched-chain fatty acid biosynthesis
Organism: an organism or community that the file does not name
90 reactions and 10 genes.

1. L-Leucine:2-oxoglutarate aminotransferase (rxn00806_c0), EC 2.6.1.42
   2-Oxoglutarate + L-Leucine <-> L-Glutamate + 4MOP  (cytosol)

2. L-Valine:2-oxoglutarate aminotransferase (rxn00903_c0), EC 2.6.1.42
   2-Oxoglutarate + L-Valine <-> L-Glutamate + 3-Methyl-2-oxobutanoate  (cytosol)

3. L-Isoleucine:2-oxoglutarate aminotransferase (rxn01575_c0), EC 2.6.1.42
   2-Oxoglutarate + L-Isoleucine <-> L-Glutamate + 3MOP  (cytosol)

4. (S)-3-methyl-2-oxopentanoate:NAD+ 2-oxidoreductase (CoA-methylbutanoylating) (rxn02269_c0), EC 1.2.1.25
   NAD + CoA + 3MOP -> CO2 + NADH + 2-Methylbutyryl-CoA  (cytosol)
   Genes: NZ_AP025943_1_908

5. 3-methyl-2-oxobutanoate:NAD+ oxidoreductase (CoA-mehtylpropanoylating) (rxn00899_c0), EC 1.2.1.25
   NAD + CoA + 3-Methyl-2-oxobutanoate -> CO2 + NADH + Isobutyryl-CoA  (cytosol)
   Genes: NZ_AP025943_1_908

6. 4-methyl-2-oxopentanoate:NAD+ oxidoreductase (CoA-mehtylpropanoylating) (rxn01207_c0), EC 1.2.1.25
   NAD + CoA + 4MOP -> CO2 + NADH + Isovaleryl-CoA  (cytosol)
   Genes: NZ_AP025943_1_908

7. Dodecanoyl-[acyl-carrier protein]:malonyl-CoA C-acyltransferase(decarboxylating, oxoacyl- and enoyl-reducing) (rxn05324_c0), EC 2.3.1.85, 2.3.1.86
   H+ + NADH + (2E)-Dodecenoyl-[acp] -> NAD + Dodecanoyl-ACP  (cytosol)
   Genes: NZ_AP025943_1_251 or NZ_AP025943_1_750 or NZ_AP025943_1_99

8. dodecanoyl-[acyl-carrier-protein]:malonyl-[acyl-carrier-protein] C-acyltransferase (decarboxylating) (rxn05345_c0), EC 2.3.1.179, 2.3.1.41
   H+ + Dodecanoyl-ACP + Malonyl-acyl-carrierprotein- -> CO2 + 3-oxotetradecanoyl-acp + ACP  (cytosol)
   Genes: NZ_AP025943_1_251 or NZ_AP025943_1_421 or NZ_AP025943_1_750

9. (3R)-3-Hydroxytetradecanoyl-[acyl-carrier-protein]:NADP+ oxidoreductase (rxn05342_c0), EC 2.3.1.85, 2.3.1.86
   NADP + HMA <-> H+ + NADPH + 3-oxotetradecanoyl-acp  (cytosol)
   Genes: NZ_AP025943_1_1175 or NZ_AP025943_1_251 or NZ_AP025943_1_750

10. Dodecanoyl-[acyl-carrier-protein] hydrolase (rxn06556_c0), EC 3.1.2.21
   H2O + Dodecanoyl-ACP -> H+ + ACP + ddca  (cytosol)
   Genes: NZ_AP025943_1_1271 or NZ_AP025943_1_640 or NZ_AP025943_1_922

11. (3R)-3-Hydroxybutanoyl-[acyl-carrier-protein] hydro-lyase (rxn05329_c0), EC 4.2.1.59
   (R)-3-Hydroxybutanoyl-[acyl-carrier protein] -> H2O + But-2-enoyl-[acyl-carrier protein]  (cytosol)
   Genes: NZ_AP025943_1_2299

12. Butyryl-[acyl-carrier protein]:malonyl-CoA C-acyltransferase(decarboxylating, oxoacyl- and enoyl-reducing) (rxn05322_c0), EC 2.3.1.85, 2.3.1.86
   H+ + NADH + But-2-enoyl-[acyl-carrier protein] -> NAD + Butyryl-ACP  (cytosol)
   Genes: NZ_AP025943_1_251 or NZ_AP025943_1_750 or NZ_AP025943_1_99

13. butyryl-[acyl-carrier protein]:malonyl-[acyl-carrier-protein] C-acyltransferase (decarboxylating) (rxn05346_c0), EC 2.3.1.179, 2.3.1.41
   H+ + Butyryl-ACP + Malonyl-acyl-carrierprotein- -> CO2 + 3-Oxohexanoyl-[acp] + ACP  (cytosol)
   Genes: NZ_AP025943_1_251 or NZ_AP025943_1_421 or NZ_AP025943_1_750

14. (3R)-3-Hydroxyhexanoyl-[acyl-carrier-protein]:NADP+ oxidoreductase (rxn05337_c0), EC 2.3.1.85, 2.3.1.86
   NADP + D-3-Hydroxyhexanoyl-[acp] <-> H+ + NADPH + 3-Oxohexanoyl-[acp]  (cytosol)
   Genes: NZ_AP025943_1_1175 or NZ_AP025943_1_251 or NZ_AP025943_1_750

15. Butyryl-[acyl-carrier protein]:malonyl-CoA C-acyltransferase(decarboxylating, oxoacyl- and enoyl-reducing and thioester-hydrolysing) (rxn05353_c0), EC 1.3.1.10, 1.3.1.104, 1.3.1.39
   H+ + NADPH + But-2-enoyl-[acyl-carrier protein] -> NADP + Butyryl-ACP  (cytosol)
   Genes: NZ_AP025943_1_99

16. 3-hydroxyacyl-[acyl-carrier-protein] dehydratase (n-C4:0) (rxn07981_c0), EC 4.2.1.59
   (R)-3-Hydroxyacyl-[acyl-carrier protein] <-> H2O + But-2-enoyl-[acyl-carrier protein]  (cytosol)
   Genes: NZ_AP025943_1_2299

17. (3R)-3-Hydroxybutanoyl-[acyl-carrier-protein] hydro-lyase (rxn05330_c0), EC 2.3.1.85, 2.3.1.86
   D-3-Hydroxyhexanoyl-[acp] <-> H2O + (2E)-Hexenoyl-[acp]  (cytosol)
   Genes: NZ_AP025943_1_2299 or NZ_AP025943_1_251 or NZ_AP025943_1_750

18. Hexanoyl-[acyl-carrier protein]:malonyl-CoA C-acyltransferase(decarboxylating, oxoacyl- and enoyl-reducing) (rxn05326_c0), EC 2.3.1.85, 2.3.1.86
   H+ + NADH + (2E)-Hexenoyl-[acp] -> NAD + Hexanoyl-ACP  (cytosol)
   Genes: NZ_AP025943_1_251 or NZ_AP025943_1_750 or NZ_AP025943_1_99

19. hexanoyl-[acyl-carrier protein]:malonyl-[acyl-carrier-protein] C-acyltransferase (decarboxylating) (rxn05350_c0), EC 2.3.1.179, 2.3.1.41
   H+ + Hexanoyl-ACP + Malonyl-acyl-carrierprotein- -> CO2 + 3-oxooctanoyl-acp + ACP  (cytosol)
   Genes: NZ_AP025943_1_251 or NZ_AP025943_1_421 or NZ_AP025943_1_750

20. (3R)-3-Hydroxyoctanoyl-[acyl-carrier-protein]:NADP+ oxidoreductase (rxn05341_c0), EC 2.3.1.85, 2.3.1.86
   NADP + (R)-3-Hydroxyoctanoyl-[acyl-carrier protein] <-> H+ + NADPH + 3-oxooctanoyl-acp  (cytosol)
   Genes: NZ_AP025943_1_1175 or NZ_AP025943_1_251 or NZ_AP025943_1_750

21. Hexanoyl-[acyl-carrier protein]:oxoacyl- and enoyl-reducing and thioester-hydrolysing) (rxn05357_c0), EC 2.3.1.85, 2.3.1.86
   H+ + NADPH + (2E)-Hexenoyl-[acp] -> NADP + Hexanoyl-ACP  (cytosol)
   Genes: NZ_AP025943_1_251 or NZ_AP025943_1_750 or NZ_AP025943_1_99

22. (3R)-3-Hydroxypalmitoyl-[acyl-carrier-protein] hydro-lyase (rxn05332_c0), EC 2.3.1.85, 2.3.1.86
   R-3-hydroxypalmitoyl-acyl-carrierprotein- <-> H2O + (2E)-Hexadecenoyl-[acp]  (cytosol)
   Genes: NZ_AP025943_1_2299 or NZ_AP025943_1_251 or NZ_AP025943_1_750

23. Hexadecanoyl-[acyl-carrier protein]:malonyl-CoA C-acyltransferase(decarboxylating, oxoacyl- and enoyl-reducing) (rxn05328_c0), EC 2.3.1.85, 2.3.1.86
   H+ + NADH + (2E)-Hexadecenoyl-[acp] -> NAD + hexadecanoyl-acp  (cytosol)
   Genes: NZ_AP025943_1_251 or NZ_AP025943_1_750 or NZ_AP025943_1_99

24. Hexadecanoyl-[acyl-carrier protein:malonyl-CoA C-acyltransferase(decarboxylating, oxoacyl- and enoyl-reducing and thioester-hydrolysing) (rxn05354_c0), EC 2.3.1.85, 2.3.1.86
   H+ + NADPH + (2E)-Hexadecenoyl-[acp] -> NADP + hexadecanoyl-acp  (cytosol)
   Genes: NZ_AP025943_1_251 or NZ_AP025943_1_750 or NZ_AP025943_1_99

25. trans hexadecenoyl-[acp] reductase (rxn08392_c0), EC 1.3.1.9
   H+ + NADH + (2E)-Hexadecenoyl-[acp] -> NAD + Palmitoyl-ACP  (cytosol)
   Genes: NZ_AP025943_1_99

26. trans hexadecenoyl-[acp] reductase (NADPH, B-specific) (rxn08393_c0), EC 1.3.1.10, 1.3.1.104, 1.3.1.39
   H+ + NADPH + (2E)-Hexadecenoyl-[acp] <-> NADP + Palmitoyl-ACP  (cytosol)
   Genes: NZ_AP025943_1_99

27. (3R)-3-Hydroxybutanoyl-[acyl-carrier-protein] hydro-lyase (rxn05334_c0), EC 2.3.1.85, 2.3.1.86
   (R)-3-Hydroxyoctanoyl-[acyl-carrier protein] -> H2O + (2E)-Octenoyl-[acp]  (cytosol)
   Genes: NZ_AP025943_1_2299 or NZ_AP025943_1_251 or NZ_AP025943_1_750

28. Octanoyl-[acyl-carrier protein]:malonyl-CoA C-acyltransferase(decarboxylating, oxoacyl- and enoyl-reducing) (rxn05325_c0), EC 2.3.1.85, 2.3.1.86
   H+ + NADH + (2E)-Octenoyl-[acp] -> NAD + Octanoyl-ACP  (cytosol)
   Genes: NZ_AP025943_1_251 or NZ_AP025943_1_750 or NZ_AP025943_1_99

29. Octanoyl-[acyl-carrier protein]:malonyl-[acyl-carrier-protein] C-acyltransferase (decarboxylating) (rxn05343_c0), EC 2.3.1.179, 2.3.1.41
   H+ + Octanoyl-ACP + Malonyl-acyl-carrierprotein- -> CO2 + 3-oxodecanoyl-acp + ACP  (cytosol)
   Genes: NZ_AP025943_1_251 or NZ_AP025943_1_421 or NZ_AP025943_1_750

30. (3R)-3-Hydroxydecanoyl-[acyl-carrier-protein]:NADP+ oxidoreductase (rxn05338_c0), EC 2.3.1.85, 2.3.1.86
   H+ + NADPH + 3-oxodecanoyl-acp -> NADP + (R)-3-Hydroxydecanoyl-[acyl-carrier protein]  (cytosol)
   Genes: NZ_AP025943_1_1175 or NZ_AP025943_1_251 or NZ_AP025943_1_750

31. (3R)-3-Hydroxybutanoyl-[acyl-carrier-protein] hydro-lyase (rxn05333_c0), EC 2.3.1.85, 2.3.1.86
   (R)-3-Hydroxydecanoyl-[acyl-carrier protein] <-> H2O + (2E)-Decenoyl-[acp]  (cytosol)
   Genes: NZ_AP025943_1_2299 or NZ_AP025943_1_251 or NZ_AP025943_1_750

32. Decanoyl-[acyl-carrier protein]:malonyl-CoA C-acyltransferase(decarboxylating, oxoacyl- and enoyl-reducing) (rxn05327_c0), EC 2.3.1.85, 2.3.1.86
   H+ + NADH + (2E)-Decenoyl-[acp] -> NAD + Decanoyl-ACP  (cytosol)
   Genes: NZ_AP025943_1_251 or NZ_AP025943_1_750 or NZ_AP025943_1_99

33. Decanoyl-[acyl-carrier protein]:malonyl-[acyl-carrier-protein] C-acyltransferase (decarboxylating) (rxn05348_c0), EC 2.3.1.179, 2.3.1.41
   H+ + Decanoyl-ACP + Malonyl-acyl-carrierprotein- -> CO2 + 3-oxododecanoyl-acp + ACP  (cytosol)
   Genes: NZ_AP025943_1_251 or NZ_AP025943_1_421 or NZ_AP025943_1_750

34. (3R)-3-Hydroxydodecanoyl-[acyl-carrier-protein]:NADP+ oxidoreductase (rxn05340_c0), EC 2.3.1.85, 2.3.1.86
   NADP + D-3-Hydroxydodecanoyl-[acp] <-> H+ + NADPH + 3-oxododecanoyl-acp  (cytosol)
   Genes: NZ_AP025943_1_1175 or NZ_AP025943_1_251 or NZ_AP025943_1_750

35. fatty-acyl-ACP hydrolase (rxn08433_c0), EC 3.1.2.14
   H2O + Decanoyl-ACP -> H+ + ACP + Decanoate  (cytosol)

36. Decanoyl-[acyl-carrier protein]:malonyl-CoA C-acyltransferase(decarboxylating, oxoacyl- and enoyl-reducing and thioester-hydrolysing) (rxn05356_c0), EC 2.3.1.85, 2.3.1.86
   H+ + NADPH + (2E)-Decenoyl-[acp] -> NADP + Decanoyl-ACP  (cytosol)
   Genes: NZ_AP025943_1_251 or NZ_AP025943_1_750 or NZ_AP025943_1_99

37. fatty-acyl-ACP hydrolase (rxn08438_c0), EC 3.1.2.14
   H2O + Octanoyl-ACP -> H+ + ACP + octanoate  (cytosol)

38. Octanoyl-[acyl-carrier protein]:malonyl-CoA C-acyltransferase(decarboxylating, oxoacyl- and enoyl-reducing and thioester-hydrolysing) (rxn05352_c0), EC 2.3.1.85, 2.3.1.86
   H+ + NADPH + (2E)-Octenoyl-[acp] -> NADP + Octanoyl-ACP  (cytosol)
   Genes: NZ_AP025943_1_251 or NZ_AP025943_1_750 or NZ_AP025943_1_99

39. (3R)-3-Hydroxypalmitoyl-[acyl-carrier-protein] hydro-lyase (rxn05335_c0), EC 2.3.1.85, 2.3.1.86
   HMA <-> H2O + (2E)-Tetradecenoyl-[acp]  (cytosol)
   Genes: NZ_AP025943_1_2299 or NZ_AP025943_1_251 or NZ_AP025943_1_750

40. Tetradecanoyl-[acyl-carrier protein]:malonyl-CoA C-acyltransferase(decarboxylating, oxoacyl- and enoyl-reducing) (rxn05323_c0), EC 2.3.1.85, 2.3.1.86
   H+ + NADH + (2E)-Tetradecenoyl-[acp] -> NAD + Myristoyl-ACP  (cytosol)
   Genes: NZ_AP025943_1_251 or NZ_AP025943_1_750 or NZ_AP025943_1_99

41. Tetradecanoyl-[acyl-carrier protein]:malonyl-[acyl-carrier-protein] C-acyltransferase (decarboxylating) (rxn05344_c0), EC 2.3.1.179, 2.3.1.41
   H+ + Myristoyl-ACP + Malonyl-acyl-carrierprotein- -> CO2 + 3-oxohexadecanoyl-acp + ACP  (cytosol)
   Genes: NZ_AP025943_1_251 or NZ_AP025943_1_421 or NZ_AP025943_1_750

42. (3R)-3-Hydroxypalmitoyl-[acyl-carrier-protein]:NADP+ oxidoreductase (rxn05336_c0), EC 2.3.1.85, 2.3.1.86
   NADP + R-3-hydroxypalmitoyl-acyl-carrierprotein- <-> H+ + NADPH + 3-oxohexadecanoyl-acp  (cytosol)
   Genes: NZ_AP025943_1_1175 or NZ_AP025943_1_251 or NZ_AP025943_1_750

43. fatty-acyl-ACP hydrolase (rxn08434_c0), EC 3.1.2.14
   H2O + Myristoyl-ACP -> H+ + ACP + Myristic acid  (cytosol)

44. Tetradecanoyl-[acyl-carrier protein]:malonyl-CoA C-acyltransferase(decarboxylating, oxoacyl- and enoyl-reducing and thioester-hydrolysing) (rxn05351_c0), EC 2.3.1.85, 2.3.1.86
   H+ + NADPH + (2E)-Tetradecenoyl-[acp] -> NADP + Myristoyl-ACP  (cytosol)
   Genes: NZ_AP025943_1_251 or NZ_AP025943_1_750 or NZ_AP025943_1_99

45. (3R)-3-Hydroxybutanoyl-[acyl-carrier protein]:NADP+ oxidoreductase (rxn05339_c0), EC 2.3.1.85, 2.3.1.86
   NADP + (R)-3-Hydroxybutanoyl-[acyl-carrier protein] <-> H+ + NADPH + Acetoacetyl-ACP  (cytosol)
   Genes: NZ_AP025943_1_1175 or NZ_AP025943_1_251 or NZ_AP025943_1_750

46. Acyl-[acyl-carrier-protein]:malonyl-[acyl-carrier-protein] C-acyltransferase (decarboxylating) (rxn05347_c0), EC 2.3.1.179, 2.3.1.41
   H+ + Malonyl-acyl-carrierprotein- + Acetyl-ACP -> CO2 + Acetoacetyl-ACP + ACP  (cytosol)
   Genes: NZ_AP025943_1_251 or NZ_AP025943_1_421 or NZ_AP025943_1_750

47. Dodecanoyl-[acyl-carrier protein]: malonyl-CoA C-acyltransferase(decarboxylating, oxoacyl- and enoyl-reducing and thioester-hydrolysing) (rxn05355_c0), EC 2.3.1.85, 2.3.1.86
   H+ + NADPH + (2E)-Dodecenoyl-[acp] -> NADP + Dodecanoyl-ACP  (cytosol)
   Genes: NZ_AP025943_1_251 or NZ_AP025943_1_750 or NZ_AP025943_1_99

48. 4-methyl-3-oxo-hexanoyl-ACP:NADP+ oxidoreductase (rxn05360_c0), EC 1.1.1.100
   H+ + NADPH + 4-methyl-3-oxo-hexanoyl-ACP <-> NADP + 4-methyl-3-hydroxy-hexanoyl-ACP  (cytosol)
   Genes: NZ_AP025943_1_1175

49. 6-methyl-3-oxo-octanoyl-ACP:NADP+ oxidoreductase (rxn05364_c0), EC 1.1.1.100
   H+ + NADPH + 6-methyl-3-oxo-octanoyl-ACP <-> NADP + 6-methyl-3-hydroxy-octanoyl-ACP  (cytosol)
   Genes: NZ_AP025943_1_1175

50. 8-methyl-3-oxo-decanoyl-ACP:NADP+ oxidoreductase (rxn05368_c0), EC 1.1.1.100
   H+ + NADPH + 8-methyl-3-oxo-decanoyl-ACP <-> NADP + 8-methyl-3-hydroxy-decanoyl-ACP  (cytosol)
   Genes: NZ_AP025943_1_1175

51. 10-methyl-3-oxo-dodecanoyl-ACP:NADP+ oxidoreductase (rxn05372_c0), EC 1.1.1.100
   H+ + NADPH + 10-methyl-3-oxo-dodecanoyl-ACP <-> NADP + 10-methyl-3-hydroxy-dodecanoyl-ACP  (cytosol)
   Genes: NZ_AP025943_1_1175

52. 12-methyl-3-oxo-tetra-decanoyl-ACP:NADP+ oxidoreductase (rxn05376_c0), EC 1.1.1.100
   H+ + NADPH + 12-methyl-3-oxo-tetra-decanoyl-ACP <-> NADP + 12-methyl-3-hydroxy-tetra-decanoyl-ACP  (cytosol)
   Genes: NZ_AP025943_1_1175

53. 14-methyl-3-oxo-hexa-decanoyl-ACP:NADP+ oxidoreductase (rxn05380_c0), EC 1.1.1.100
   H+ + NADPH + 14-methyl-3-oxo-hexa-decanoyl-ACP <-> NADP + 14-methyl-3-hydroxy-hexa-decanoyl-ACP  (cytosol)
   Genes: NZ_AP025943_1_1175

54. 5-methyl-3-oxo-hexanoyl-ACP:NADP+ oxidoreductase (rxn05385_c0), EC 1.1.1.100
   H+ + NADPH + 5-methyl-3-oxo-hexanoyl-ACP <-> NADP + 5-methyl-3-hydroxy-hexanoyl-ACP  (cytosol)
   Genes: NZ_AP025943_1_1175

55. 7-methyl-3-oxo-octanoyl-ACP:NADP+ oxidoreductase (rxn05389_c0), EC 1.1.1.100
   H+ + NADPH + 7-methyl-3-oxo-octanoyl-ACP <-> NADP + 7-methyl-3-hydroxy-octanoyl-ACP  (cytosol)
   Genes: NZ_AP025943_1_1175

56. 9-methyl-3-oxo-decanoyl-ACP:NADP+ oxidoreductase (rxn05393_c0), EC 1.1.1.100
   H+ + NADPH + 9-methyl-3-oxo-decanoyl-ACP <-> NADP + 9-methyl-3-hydroxy-decanoyl-ACP  (cytosol)
   Genes: NZ_AP025943_1_1175

57. 11-methyl-3-oxo-dodecanoyl-ACP:NADP+ oxidoreductase (rxn05397_c0), EC 1.1.1.100
   H+ + NADPH + 11-methyl-3-oxo-dodecanoyl-ACP <-> NADP + 11-methyl-3-hydroxy-dodecanoyl-ACP  (cytosol)
   Genes: NZ_AP025943_1_1175

58. 13-methyl-3-oxo-tetra-decanoyl-ACP:NADP+ oxidoreductase (rxn05401_c0), EC 1.1.1.100
   H+ + NADPH + 13-methyl-3-oxo-tetra-decanoyl-ACP <-> NADP + 13-methyl-3-hydroxy-tetra-decanoyl-ACP  (cytosol)
   Genes: NZ_AP025943_1_1175

59. 15-methyl-3-oxo-hexa-decanoyl-ACP:NADP+ oxidoreductase (rxn05405_c0), EC 1.1.1.100
   H+ + NADPH + 15-methyl-3-oxo-hexa-decanoyl-ACP <-> NADP + 15-methyl-3-hydroxy-hexa-decanoyl-ACP  (cytosol)
   Genes: NZ_AP025943_1_1175

60. 4-methyl-3-oxo-pentanoyl-ACP:NADP+ oxidoreductase (rxn05410_c0), EC 1.1.1.100
   H+ + NADPH + 4-methyl-3-oxo-pentanoyl-ACP <-> NADP + 4-methyl-3-hydroxy-pentanoyl-ACP  (cytosol)
   Genes: NZ_AP025943_1_1175

61. 6-methyl-3-oxo-heptanoyl-ACP:NADP+ oxidoreductase (rxn05414_c0), EC 1.1.1.100
   H+ + NADPH + 6-methyl-3-oxo-heptanoyl-ACP <-> NADP + 6-methyl-3-hydroxy-heptanoyl-ACP  (cytosol)
   Genes: NZ_AP025943_1_1175

62. 8-methyl-3-oxo-nonanoyl-ACP:NADP+ oxidoreductase (rxn05418_c0), EC 1.1.1.100
   H+ + NADPH + 8-methyl-3-oxo-nonanoyl-ACP <-> NADP + 8-methyl-3-hydroxy-nonanoyl-ACP  (cytosol)
   Genes: NZ_AP025943_1_1175

63. 10-methyl-3-oxo-undecanoyl-ACP:NADP+ oxidoreductase (rxn05422_c0), EC 1.1.1.100
   H+ + NADPH + 10-methyl-3-oxo-undecanoyl-ACP <-> NADP + 10-methyl-3-hydroxy-undecanoyl-ACP  (cytosol)
   Genes: NZ_AP025943_1_1175

64. 12-methyl-3-oxo-tridecanoyl-ACP:NADP+ oxidoreductase (rxn05426_c0), EC 1.1.1.100
   H+ + NADPH + 12-methyl-3-oxo-tridecanoyl-ACP <-> NADP + 12-methyl-3-hydroxy-tridecanoyl-ACP  (cytosol)
   Genes: NZ_AP025943_1_1175

65. 14-methyl-3-oxo-pentadecanoyl-ACP:NADP+ oxidoreductase (rxn05430_c0), EC 1.1.1.100
   H+ + NADPH + 14-methyl-3-oxo-pentadecanoyl-ACP <-> NADP + 14-methyl-3-hydroxy-pentadecanoyl-ACP  (cytosol)
   Genes: NZ_AP025943_1_1175

66. 3-Hydroxyoctodecanoyl-ACP:NADP+ oxidoreductase (rxn05461_c0), EC 1.1.1.100
   H+ + NADPH + 3-Oxooctodecanoyl-ACP <-> NADP + 3-Hydroxyoctodecanoyl-ACP  (cytosol)
   Genes: NZ_AP025943_1_1175

67. acyl-[acyl-carrier-protein]:NAD+ oxidoreductase (rxn05994_c0), EC 1.3.1.9
   H+ + NADH + trans-2,3-Dehydroacyl-[acyl-carrier protein] -> NAD + Acyl-[acyl-carrier protein]  (cytosol)
   Genes: NZ_AP025943_1_99

68. Acyl-[acyl-carrier protein]:NADP+ oxidoreductase (A-specific) (rxn05995_c0), EC 1.3.1.10, 1.3.1.104, 1.3.1.39
   H+ + NADPH + trans-2,3-Dehydroacyl-[acyl-carrier protein] -> NADP + Acyl-[acyl-carrier protein]  (cytosol)
   Genes: NZ_AP025943_1_99

69. (3R)-3-Hydroxypalmitoyl-[acyl-carrier protein] hydro-lyase (rxn06698_c0), EC 4.2.1.59
   R-3-hydroxypalmitoyl-acyl-carrierprotein- <-> H2O + 2-Hexadecenoyl-[acyl-carrier protein]  (cytosol)
   Genes: NZ_AP025943_1_2299

70. rxn07579 (rxn07579_c0), EC 1.3.1.9
   H+ + NADH + (2E)-Octadecenoyl-[acp] -> NAD + Stearoyl-[acyl-carrier protein]  (cytosol)
   Genes: NZ_AP025943_1_99

71. RXN-9548 (rxn34724_c0), EC 3.1.2.14
   H2O + Stearoyl-[acyl-carrier protein] -> H+ + ACP + ocdca  (cytosol)

72. 3-oxoacyl-[acyl-carrier-protein] reductase (n-C12:1) (rxn07987_c0), EC 1.1.1.100
   H+ + NADPH + 3-oxo-cis-dodec-5-enoyl-[acyl-carrier protein] <-> NADP + (R)-3-hydroxy-cis-dodec-5-enoyl-[acyl-carrier protein]  (cytosol)
   Genes: NZ_AP025943_1_1175

73. 3-hydroxyacyl-[acyl-carrier-protein] dehydratase (n-C12:1) (rxn07976_c0), EC 4.2.1.59
   (R)-3-hydroxy-cis-dodec-5-enoyl-[acyl-carrier protein] -> H2O + trans-3-cis-5-dodecenoyl-[acyl-carrier protein]  (cytosol)
   Genes: NZ_AP025943_1_2299

74. enoyl-[acyl-carrier-protein] reductase (NADH) (n-C12:1) (rxn08386_c0), EC 1.3.1.9
   H+ + NADH + trans-3-cis-5-dodecenoyl-[acyl-carrier protein] <-> NAD + cis-dodec-5-enoyl-[acyl-carrier protein]  (cytosol)
   Genes: NZ_AP025943_1_99

75. enoyl-[acyl-carrier-protein] reductase (NADPH) (n-C12:1) (rxn08387_c0), EC 1.3.1.10, 1.3.1.104, 1.3.1.39
   H+ + NADPH + trans-3-cis-5-dodecenoyl-[acyl-carrier protein] <-> NADP + cis-dodec-5-enoyl-[acyl-carrier protein]  (cytosol)
   Genes: NZ_AP025943_1_99

76. 3-oxoacyl-[acyl-carrier-protein] reductase (n-C14:1) (rxn07989_c0), EC 1.1.1.100
   H+ + NADPH + 3-oxo-cis-myristol-7-eoyl-[acyl-carrier protein] <-> NADP + (R)-3-hydroxy-cis-myristol-7-eoyl-[acyl-carrier protein]  (cytosol)
   Genes: NZ_AP025943_1_1175

77. 3-hydroxyacyl-[acyl-carrier-protein] dehydratase (n-C14:1) (rxn07977_c0), EC 4.2.1.59
   (R)-3-hydroxy-cis-myristol-7-eoyl-[acyl-carrier protein] -> H2O + trans-3-cis-7-myristoleoyl-[acyl-carrier protein]  (cytosol)
   Genes: NZ_AP025943_1_2299

78. enoyl-[acyl-carrier-protein] reductase (NADH) (n-C14:1) (rxn08390_c0), EC 1.3.1.9
   H+ + NADH + trans-3-cis-7-myristoleoyl-[acyl-carrier protein] <-> NAD + Tetradecenoyl-ACP  (cytosol)
   Genes: NZ_AP025943_1_99

79. enoyl-[acyl-carrier-protein] reductase (NADPH) (n-C14:1) (rxn08391_c0), EC 1.3.1.10, 1.3.1.104, 1.3.1.39
   H+ + NADPH + trans-3-cis-7-myristoleoyl-[acyl-carrier protein] <-> NADP + Tetradecenoyl-ACP  (cytosol)
   Genes: NZ_AP025943_1_99

80. 3-oxoacyl-[acyl-carrier-protein] reductase (n-C16:1) (rxn07991_c0), EC 1.1.1.100
   H+ + NADPH + 3-oxo-cis-palm-9-eoyl-[acyl-carrier protein] <-> NADP + (R)-3-hydroxy-cis-palm-9-eoyl-[acyl-carrier protein]  (cytosol)
   Genes: NZ_AP025943_1_1175

81. 3-hydroxyacyl-[acyl-carrier-protein] dehydratase (n-C16:1) (rxn07978_c0), EC 4.2.1.59
   (R)-3-hydroxy-cis-palm-9-eoyl-[acyl-carrier protein] -> H2O + trans-3-cis-9-palmitoleoyl-[acyl-carrier protein]  (cytosol)
   Genes: NZ_AP025943_1_2299

82. enoyl-[acyl-carrier-protein] reductase (NADH) (n-C16:1) (rxn08394_c0), EC 1.3.1.9
   H+ + NADH + trans-3-cis-9-palmitoleoyl-[acyl-carrier protein] <-> NAD + Hexadecenoyl-ACP  (cytosol)
   Genes: NZ_AP025943_1_99

83. enoyl-[acyl-carrier-protein] reductase (NADPH) (n-C16:1) (rxn08395_c0), EC 1.3.1.10, 1.3.1.104, 1.3.1.39
   H+ + NADPH + trans-3-cis-9-palmitoleoyl-[acyl-carrier protein] <-> NADP + Hexadecenoyl-ACP  (cytosol)
   Genes: NZ_AP025943_1_99

84. 3-oxoacyl-[acyl-carrier-protein] reductase (n-C18:0) (rxn07992_c0), EC 1.1.1.100
   H+ + NADPH + 3-Oxooctadecanoyl-[acyl-carrier protein] <-> NADP + R-3-Hydroxyoctadecanoyl-acyl-carrierprotein-  (cytosol)
   Genes: NZ_AP025943_1_1175

85. 3-hydroxyacyl-[acyl-carrier-protein] dehydratase (n-C18:0) (rxn07979_c0), EC 4.2.1.59
   R-3-Hydroxyoctadecanoyl-acyl-carrierprotein- -> H2O + trans-octadec-2-enoyl-[acyl-carrier protein]  (cytosol)
   Genes: NZ_AP025943_1_2299

86. 3-oxoacyl-[acyl-carrier-protein] reductase (n-C18:1) (rxn07993_c0), EC 1.1.1.100
   H+ + NADPH + 3-oxo-cis-vacc-11-enoyl-[acyl-carrier protein] <-> NADP + (R)-3-hydroxy-cis-vacc-11-enoyl-[acyl-carrier protein]  (cytosol)
   Genes: NZ_AP025943_1_1175

87. 3-hydroxyacyl-[acyl-carrier-protein] dehydratase (n-C18:1) (rxn07980_c0), EC 4.2.1.59
   (R)-3-hydroxy-cis-vacc-11-enoyl-[acyl-carrier protein] -> H2O + trans-3-cis-11-vacceoyl-[acyl-carrier protein]  (cytosol)
   Genes: NZ_AP025943_1_2299

88. enoyl-[acyl-carrier-protein] reductase (NADH) (n-C18:1) (rxn08398_c0), EC 1.3.1.9
   H+ + NADH + trans-3-cis-11-vacceoyl-[acyl-carrier protein] <-> NAD + Octadecenoyl-ACP  (cytosol)
   Genes: NZ_AP025943_1_99

89. enoyl-[acyl-carrier-protein] reductase (NADPH) (n-C18:1) (rxn08399_c0), EC 1.3.1.10, 1.3.1.104, 1.3.1.39
   H+ + NADPH + trans-3-cis-11-vacceoyl-[acyl-carrier protein] <-> NADP + Octadecenoyl-ACP  (cytosol)
   Genes: NZ_AP025943_1_99

90. fatty-acyl-ACP hydrolase (rxn09456_c0), EC 3.1.2.14
   H2O + Octadecanoyl-ACP -> H+ + ACP + ocdca  (cytosol)

Genes: NZ_AP025943_1_908, NZ_AP025943_1_251, NZ_AP025943_1_750, NZ_AP025943_1_99, NZ_AP025943_1_2299, NZ_AP025943_1_1175, NZ_AP025943_1_421, NZ_AP025943_1_1271, NZ_AP025943_1_640, NZ_AP025943_1_922